A KEGG organism pathway
Organism: Rahnella bonaserana (Prokaryotes > Bacteria > Enterobacteria > Rahnella) (part 4 of 8)
The steps and any description are KEGG's general ones. This genome's genes are matched to them by orthology.

## Reaction sequence 49 (genes listed for only part of it)
1. Acetyl-CoA <=> Malonyl-CoA. ATP + Acetyl-CoA + HCO3- <=> ADP + Orthophosphate + Malonyl-CoA (R00742, EC 6.4.1.2). Catalysed by acetyl-CoA carboxylase, biotin carboxylase subunit: accC (QNM34_20430); acetyl-CoA carboxylase carboxyl transferase subunit alpha: accA (QNM34_04490); acetyl-CoA carboxylase carboxyl transferase subunit beta: accD (QNM34_06310); acetyl-CoA carboxylase biotin carboxyl carrier protein: accB (QNM34_20425).
2. Malonyl-CoA <=> Malonyl-[acyl-carrier protein]. Malonyl-CoA + Acyl-carrier protein <=> CoA + Malonyl-[acyl-carrier protein] (R01626, EC 2.3.1.39). Catalysed by [acyl-carrier-protein] S-malonyltransferase: fabD (QNM34_15170).
3. From the substrate of step 1: Acetyl-CoA <=> Acetyl-[acyl-carrier protein]. Reaction R01624. No gene is listed for this step.
4. Acetyl-[acyl-carrier protein] + Malonyl-[acyl-carrier protein] <=> Acetoacetyl-[acp]. Reaction R04355 (QNM34_04665, fabB, QNM34_04680, QNM34_12630, fabF), as in step 1 of reaction sequence 1.
  Alternative to steps 3-4: Acetyl-CoA + Malonyl-[acyl-carrier protein] <=> Acetoacetyl-[acp]. Acetyl-CoA + Malonyl-[acyl-carrier protein] <=> Acetoacetyl-[acp] + CoA + CO2 (R10707, EC 2.3.1.180). Catalysed by 3-oxoacyl-[acyl-carrier-protein] synthase III: QNM34_15175.

## Reaction sequence 50
1. Octanoyl-[acp] <=> [Lipoyl-carrier protein E2]-N6-octanoyl-L-lysine. Octanoyl-[acp] + Lipoyl-carrier protein E2 <=> [Lipoyl-carrier protein E2]-N6-octanoyl-L-lysine + Acyl-carrier protein (R12427, EC 2.3.1.181). Catalysed by lipoyl(octanoyl) transferase: lipB (QNM34_16560).
2. [Lipoyl-carrier protein E2]-N6-octanoyl-L-lysine <=> Enzyme N6-(dihydrolipoyl)lysine. [Lipoyl-carrier protein E2]-N6-octanoyl-L-lysine + [Fe-S] cluster scaffold protein carrying a [4Fe-4S]2+ cluster + 2 S-Adenosyl-L-methionine + 2 Reduced [2Fe-2S] ferredoxin + 8 H+ <=> Enzyme N6-(dihydrolipoyl)lysine + [Fe-S] cluster scaffold protein + 2 Hydrogen sulfide + 4 Fe2+ + 2 L-Methionine + 2 5'-Deoxyadenosine + 2 Oxidized [2Fe-2S] ferredoxin (R12423, EC 2.8.1.8). Catalysed by lipoyl synthase: lipA (QNM34_16565).
3. From the substrate of step 1: Octanoyl-[acp] <=> [Glycine cleavage system H]-N6-octanoyl-L-lysine. Octanoyl-[acp] + Glycine cleavage system H <=> [Glycine cleavage system H]-N6-octanoyl-L-lysine + Acyl-carrier protein (R12428, EC 2.3.1.181). Catalysed by lipoyl(octanoyl) transferase: lipB.
4. [Glycine cleavage system H]-N6-octanoyl-L-lysine <=> Dihydrolipoylprotein. [Glycine cleavage system H]-N6-octanoyl-L-lysine + [Fe-S] cluster scaffold protein carrying a [4Fe-4S]2+ cluster + 2 S-Adenosyl-L-methionine + 2 Reduced [2Fe-2S] ferredoxin + 8 H+ <=> Dihydrolipoylprotein + [Fe-S] cluster scaffold protein + 2 Hydrogen sulfide + 4 Fe2+ + 2 L-Methionine + 2 5'-Deoxyadenosine + 2 Oxidized [2Fe-2S] ferredoxin (R12424, EC 2.8.1.8). Catalysed by lipoyl synthase: lipA.

## Reaction sequence 51
1. GMP <=> Guanosine. GMP + H2O <=> Guanosine + Orthophosphate (R01227, EC 3.1.3.5, 3.1.3.-). Catalysed by 5'-nucleotidase: QNM34_16410; 5'/3'-nucleotidase: surE; GMP/IMP 5'-nucleotidase: yrfG.
2. Guanosine <=> Guanine. Guanosine + Orthophosphate <=> Guanine + alpha-D-Ribose 1-phosphate (R02147, EC 2.4.2.1). Catalysed by purine-nucleoside phosphorylase: deoD; purine-nucleoside/S-methyl-5'-thioadenosine phosphorylase / adenosine deaminase: yfiH; purine/pyrimidine-nucleoside phosphorylase: ppnP.
3. Guanine <=> Xanthine. Guanine + H2O <=> Xanthine + Ammonia (R01676, EC 3.5.4.3). Catalysed by guanine deaminase: guaD (QNM34_11470).
4. Xanthine <=> Urate. Reaction R02103 (paoC, QNM34_05005, xdhA, xdhB, paoA), as in step 7 of reaction sequence 28.

## Reaction sequence 52
1. 5-(2-Hydroxyethyl)-4-methylthiazole <=> 4-Methyl-5-(2-phosphooxyethyl)thiazole. ATP + 5-(2-Hydroxyethyl)-4-methylthiazole <=> ADP + 4-Methyl-5-(2-phosphooxyethyl)thiazole (R04448, EC 2.7.1.50). Catalysed by hydroxyethylthiazole kinase: thiM (QNM34_05420).
2. New starting compound: 4-Amino-5-hydroxymethyl-2-methylpyrimidine <=> 4-Amino-2-methyl-5-(phosphooxymethyl)pyrimidine. ATP + 4-Amino-5-hydroxymethyl-2-methylpyrimidine <=> ADP + 4-Amino-2-methyl-5-(phosphooxymethyl)pyrimidine (R03471, EC 2.7.1.49). Catalysed by hydroxymethylpyrimidine/phosphomethylpyrimidine kinase: thiD.
3. 4-Amino-2-methyl-5-(phosphooxymethyl)pyrimidine <=> 4-Amino-5-hydroxymethyl-2-methylpyrimidine diphosphate. Reaction R04509 (thiD), as in step 7 of reaction sequence 16.
4. 4-Amino-5-hydroxymethyl-2-methylpyrimidine diphosphate + 4-Methyl-5-(2-phosphooxyethyl)thiazole <=> Thiamin monophosphate. 4-Amino-5-hydroxymethyl-2-methylpyrimidine diphosphate + 4-Methyl-5-(2-phosphooxyethyl)thiazole <=> Diphosphate + Thiamin monophosphate (R03223, EC 2.5.1.3). Catalysed by thiamine-phosphate pyrophosphorylase: thiE.

## Reaction sequence 53
1. D-Glucose 1-phosphate <=> dTDP-glucose. dTTP + D-Glucose 1-phosphate <=> Diphosphate + dTDP-glucose (R02328, EC 2.7.7.24). Catalysed by glucose-1-phosphate thymidylyltransferase: rfbA (QNM34_12865).
2. dTDP-glucose <=> dTDP-4-oxo-6-deoxy-D-glucose. dTDP-glucose <=> dTDP-4-oxo-6-deoxy-D-glucose + H2O (R06513, EC 4.2.1.46). Catalysed by dTDP-glucose 4,6-dehydratase: rfbB (QNM34_12870).
3. dTDP-4-oxo-6-deoxy-D-glucose <=> dTDP-4-amino-4,6-dideoxy-D-galactose. dTDP-4-amino-4,6-dideoxy-D-galactose + 2-Oxoglutarate <=> dTDP-4-oxo-6-deoxy-D-glucose + L-Glutamate (R04438, EC 2.6.1.59). Catalysed by dTDP-4-amino-4,6-dideoxygalactose transaminase: rffA (QNM34_21610).
4. dTDP-4-amino-4,6-dideoxy-D-galactose <=> dTDP-4-acetamido-4,6-dideoxy-alpha-D-galactose. Acetyl-CoA + dTDP-4-amino-4,6-dideoxy-D-galactose <=> CoA + dTDP-4-acetamido-4,6-dideoxy-alpha-D-galactose (R10142, EC 2.3.1.210). Catalysed by dTDP-4-amino-4,6-dideoxy-D-galactose acyltransferase: rffC (QNM34_21615).

## Reaction sequence 54
1. 3-Phospho-D-glycerate <=> 3-Phosphonooxypyruvate. 3-Phospho-D-glycerate + NAD+ <=> 3-Phosphonooxypyruvate + NADH + H+ (R01513, EC 1.1.1.95). Catalysed by D-3-phosphoglycerate dehydrogenase / 2-oxoglutarate reductase: serA (QNM34_17985).
2. 3-Phosphonooxypyruvate <=> O-Phospho-L-serine. O-Phospho-L-serine + 2-Oxoglutarate <=> 3-Phosphonooxypyruvate + L-Glutamate (R04173, EC 2.6.1.52). Catalysed by phosphoserine aminotransferase: serC, QNM34_16800.
3. O-Phospho-L-serine <=> L-Serine. O-Phospho-L-serine + H2O <=> L-Serine + Orthophosphate (R00582, EC 3.1.3.3). Catalysed by phosphoserine phosphatase: serB (QNM34_19435).

## Reaction sequence 55
1. Chorismate <=> Prephenate (R01715, EC 5.4.99.5). Catalysed by chorismate mutase / prephenate dehydratase: pheA (QNM34_03670); chorismate mutase / prephenate dehydrogenase: tyrA (QNM34_03665).
2. Prephenate <=> Phenylpyruvate. Prephenate <=> Phenylpyruvate + H2O + CO2 (R01373, EC 4.2.1.51, 4.2.1.91). Catalysed by cyclohexadienyl dehydratase: QNM34_20710; chorismate mutase / prephenate dehydratase: pheA.
3. Phenylpyruvate <=> L-Phenylalanine. L-Phenylalanine + 2-Oxoglutarate <=> Phenylpyruvate + L-Glutamate (R00694, EC 2.6.1.1, 2.6.1.57, 2.6.1.9). Catalysed by aspartate aminotransferase: QNM34_07625; histidinol-phosphate aminotransferase: hisC; aromatic-amino-acid transaminase: QNM34_20695.

## Reaction sequence 56
1. Chorismate <=> Prephenate. Reaction R01715 (pheA, tyrA), as in step 1 of reaction sequence 55.
2. Prephenate <=> 3-(4-Hydroxyphenyl)pyruvate. Prephenate + NAD+ <=> 3-(4-Hydroxyphenyl)pyruvate + CO2 + NADH + H+ (R01728, EC 1.3.1.12). Catalysed by chorismate mutase / prephenate dehydrogenase: tyrA.
3. 3-(4-Hydroxyphenyl)pyruvate <=> L-Tyrosine. L-Tyrosine + 2-Oxoglutarate <=> 3-(4-Hydroxyphenyl)pyruvate + L-Glutamate (R00734, EC 2.6.1.1, 2.6.1.57, 2.6.1.9). Catalysed by aspartate aminotransferase: QNM34_07625; histidinol-phosphate aminotransferase: hisC; aromatic-amino-acid transaminase: QNM34_20695.

## Reaction sequence 57
1. L-Glutamate <=> L-Glutamyl 5-phosphate. ATP + L-Glutamate <=> ADP + L-Glutamyl 5-phosphate (R00239, EC 2.7.2.11). Catalysed by glutamate 5-kinase: proB (QNM34_04950).
2. L-Glutamyl 5-phosphate <=> L-Glutamate 5-semialdehyde. L-Glutamate 5-semialdehyde + Orthophosphate + NADP+ <=> L-Glutamyl 5-phosphate + NADPH + H+ (R03313, EC 1.2.1.41). Catalysed by glutamate-5-semialdehyde dehydrogenase: proA (QNM34_04955).
3. L-Glutamate 5-semialdehyde <=> (S)-1-Pyrroline-5-carboxylate. L-Glutamate 5-semialdehyde <=> (S)-1-Pyrroline-5-carboxylate + H2O (R03314). Non-enzymatic.
4. (S)-1-Pyrroline-5-carboxylate <=> L-Proline. L-Proline + NADP+ <=> (S)-1-Pyrroline-5-carboxylate + NADPH + H+ (R01251, EC 1.5.1.2). Catalysed by pyrroline-5-carboxylate reductase: proC (QNM34_18195).

## Reaction sequence 58
1. alpha-D-Glucose <=> alpha-D-Glucose 6-phosphate. Reaction R01786 (glk), as in step 1 of reaction sequence 10.
2. alpha-D-Glucose 6-phosphate <=> D-Glucose 1-phosphate. D-Glucose 1-phosphate <=> alpha-D-Glucose 6-phosphate (R00959, EC 5.4.2.2). Catalysed by phosphoglucomutase: pgm (QNM34_16340).
3. D-Glucose 1-phosphate <=> UDP-glucose. UTP + D-Glucose 1-phosphate <=> Diphosphate + UDP-glucose (R00289, EC 2.7.7.9). Catalysed by UTP--glucose-1-phosphate uridylyltransferase: galU (QNM34_12875).

## Reaction sequence 59
1. Choline <=> Betaine aldehyde. Choline + Acceptor <=> Betaine aldehyde + Reduced acceptor (R01025, EC 1.1.99.1). Catalysed by choline dehydrogenase: betA (QNM34_07150).
2. Betaine aldehyde <=> Betaine. Betaine aldehyde + NAD+ + H2O <=> Betaine + NADH + 2 H+ (R02565, EC 1.2.1.8). Catalysed by betaine-aldehyde dehydrogenase: betB (QNM34_07145). Alternatively: Betaine aldehyde + NADP+ + H2O <=> Betaine + NADPH + 2 H+ (R02566, EC 1.2.1.8). Catalysed by betaine-aldehyde dehydrogenase: betB.

## Reaction sequence 60
1. Phosphatidate <=> CDP-diacylglycerol. CTP + Phosphatidate <=> Diphosphate + CDP-diacylglycerol (R01799, EC 2.7.7.41). Catalysed by phosphatidate cytidylyltransferase: cdsA (QNM34_04440).
2. CDP-diacylglycerol <=> Phosphatidylserine. CDP-diacylglycerol + L-Serine <=> CMP + Phosphatidylserine (R01800, EC 2.7.8.8). Catalysed by CDP-diacylglycerol---serine O-phosphatidyltransferase: pssA (QNM34_03730).
3. Phosphatidylserine <=> Phosphatidylethanolamine. Phosphatidylserine <=> Phosphatidylethanolamine + CO2 (R02055, EC 4.1.1.65). Catalysed by phosphatidylserine decarboxylase: asd (QNM34_01955).

## Reaction sequence 61
1. Carbamoyl phosphate + L-Ornithine <=> L-Citrulline. Carbamoyl phosphate + L-Ornithine <=> Orthophosphate + L-Citrulline (R01398, EC 2.1.3.3). Catalysed by ornithine carbamoyltransferase: argF (QNM34_19845), argF (QNM34_19870).
2. L-Citrulline + L-Aspartate <=> N-(L-Arginino)succinate. ATP + L-Citrulline + L-Aspartate <=> AMP + Diphosphate + N-(L-Arginino)succinate (R01954, EC 6.3.4.5). Catalysed by argininosuccinate synthase: argG (QNM34_03965).
3. N-(L-Arginino)succinate <=> L-Arginine + Fumarate. N-(L-Arginino)succinate <=> Fumarate + L-Arginine (R01086, EC 4.3.2.1). Catalysed by argininosuccinate lyase: argH (QNM34_21860).

## Reaction sequence 62
1. 6-Sulfo-beta-D-quinovose <=> 6-Deoxy-6-sulfo-D-fructose (R10765, EC 5.3.1.31). Catalysed by sulfoquinovose isomerase: yihS (QNM34_09565).
2. 6-Deoxy-6-sulfo-D-fructose <=> 6-Deoxy-6-sulfo-D-fructose 1-phosphate. ATP + 6-Deoxy-6-sulfo-D-fructose <=> ADP + 6-Deoxy-6-sulfo-D-fructose 1-phosphate (R10970, EC 2.7.1.184). Catalysed by sulfofructose kinase: QNM34_09550.
3. 6-Deoxy-6-sulfo-D-fructose 1-phosphate <=> (2S)-3-Sulfolactaldehyde. 6-Deoxy-6-sulfo-D-fructose 1-phosphate <=> Glycerone phosphate + (2S)-3-Sulfolactaldehyde (R10760, EC 4.1.2.57). Catalysed by sulfofructosephosphate aldolase: yihT (QNM34_09560).
4. (2S)-3-Sulfolactaldehyde <=> (2S)-2,3-Dihydroxypropane-1-sulfonate. (2S)-2,3-Dihydroxypropane-1-sulfonate + NAD+ <=> (2S)-3-Sulfolactaldehyde + NADH + H+ (R10719, EC 1.1.1.373). Catalysed by 4-hydroxybutyrate dehydrogenase / sulfolactaldehyde 3-reductase: yihU (QNM34_09555).

## Reaction sequence 63
1. D-Fructose 6-phosphate <=> D-Mannose 6-phosphate. D-Mannose 6-phosphate <=> D-Fructose 6-phosphate (R00772, EC 5.3.1.8). Catalysed by mannose-6-phosphate isomerase: manA (QNM34_11395).
2. D-Mannose 6-phosphate <=> D-Mannose 1-phosphate (R01818, EC 5.4.2.8). Catalysed by phosphomannomutase: cpsG (QNM34_18285).
3. D-Mannose 1-phosphate <=> GDP-mannose. GTP + D-Mannose 1-phosphate <=> Diphosphate + GDP-mannose (R00885, EC 2.7.7.13). Catalysed by mannose-1-phosphate guanylyltransferase: QNM34_18290.

## Reaction sequence 64
1. L-Serine <=> O-Acetyl-L-serine. L-Serine + Acetyl-CoA <=> O-Acetyl-L-serine + CoA (R00586, EC 2.3.1.30). Catalysed by serine O-acetyltransferase: cysE (QNM34_22020).
2. O-Acetyl-L-serine + Hydrogen sulfide <=> L-Cysteine. O-Acetyl-L-serine + Hydrogen sulfide <=> L-Cysteine + Acetate (R00897, EC 2.5.1.47). Catalysed by cysteine synthase: cysK (QNM34_05660).

## Reaction sequence 65 (genes listed for only part of it)
1. Dimethylallyl diphosphate + Isopentenyl diphosphate <=> Geranyl diphosphate. Dimethylallyl diphosphate + Isopentenyl diphosphate <=> Diphosphate + Geranyl diphosphate (R01658, EC 2.5.1.1). Catalysed by farnesyl diphosphate synthase: ispA (QNM34_17350).
2. Geranyl diphosphate + Isopentenyl diphosphate <=> trans,trans-Farnesyl diphosphate. Geranyl diphosphate + Isopentenyl diphosphate <=> Diphosphate + trans,trans-Farnesyl diphosphate (R02003, EC 2.5.1.10). Catalysed by farnesyl diphosphate synthase: ispA.
3. trans,trans-Farnesyl diphosphate + Isopentenyl diphosphate <=> Geranylgeranyl diphosphate. Reaction R02061. No gene is listed for this step.

## Reaction sequence 66
1. L-Glutamate <=> gamma-L-Glutamyl-L-cysteine. ATP + L-Glutamate + L-Cysteine <=> ADP + Orthophosphate + gamma-L-Glutamyl-L-cysteine (R00894, EC 6.3.2.2). Catalysed by glutamate---cysteine ligase: gshA (QNM34_03485).
2. gamma-L-Glutamyl-L-cysteine <=> Glutathione. ATP + gamma-L-Glutamyl-L-cysteine + Glycine <=> ADP + Orthophosphate + Glutathione (R00497, EC 6.3.2.3). Catalysed by glutathione synthase: gshB (QNM34_18170).

## Reaction sequence 67
1. Acetyl-CoA <=> Acetyl phosphate. Acetyl-CoA + Orthophosphate <=> CoA + Acetyl phosphate (R00230, EC 2.3.1.8). Catalysed by phosphate acetyltransferase: pta (QNM34_06415).
2. Acetyl phosphate <=> Acetate. ATP + Acetate <=> ADP + Acetyl phosphate (R00315, EC 2.7.2.1). Catalysed by acetate kinase: ackA (QNM34_06420), tdcD (QNM34_08685).

## Reaction sequence 68
1. Starch <=> D-Glucose 1-phosphate. Starch + Orthophosphate <=> Amylose + D-Glucose 1-phosphate (R02111, EC 2.4.1.1). Catalysed by glycogen phosphorylase: glgP (QNM34_00945), malP (QNM34_01015), malP (QNM34_02590); 4-alpha-glucanotransferase: malQ (QNM34_01020), malQ (QNM34_02595); glycogen debranching enzyme: glgX (QNM34_00930).
2. D-Glucose 1-phosphate <=> D-Glucose 6-phosphate (R08639, EC 5.4.2.2). Catalysed by phosphoglucomutase: pgm.

## Reaction sequence 69
1. L-Proline <=> (S)-1-Pyrroline-5-carboxylate. L-Proline + Quinone <=> (S)-1-Pyrroline-5-carboxylate + Hydroquinone (R01253, EC 1.5.5.2). Catalysed by RHH-type transcriptional regulator, proline utilization regulon repressor / proline dehydrogenase / delta 1-pyrroline-5-carboxylate dehydrogenase: putA (QNM34_12545).
2. (S)-1-Pyrroline-5-carboxylate <=> L-Glutamate 5-semialdehyde. L-Glutamate 5-semialdehyde <=> (S)-1-Pyrroline-5-carboxylate + H2O (R03314). Non-enzymatic.
3. L-Glutamate 5-semialdehyde <=> L-Glutamate. L-Glutamate 5-semialdehyde + NADP+ + H2O <=> L-Glutamate + NADPH + H+ (R13148, EC 1.2.1.88). Catalysed by RHH-type transcriptional regulator, proline utilization regulon repressor / proline dehydrogenase / delta 1-pyrroline-5-carboxylate dehydrogenase: putA.

## Reaction sequence 70
1. UDP-N-acetyl-alpha-D-glucosamine <=> UDP-N-acetyl-D-mannosamine (R00420, EC 5.1.3.14). Catalysed by UDP-N-acetylglucosamine 2-epimerase (non-hydrolysing): wecB (QNM34_21625).
2. UDP-N-acetyl-D-mannosamine <=> UDP-N-acetyl-D-mannosaminouronate. UDP-N-acetyl-D-mannosamine + 2 NAD+ + H2O <=> UDP-N-acetyl-D-mannosaminouronate + 2 NADH + 2 H+ (R03317, EC 1.1.1.336). Catalysed by UDP-N-acetyl-D-mannosaminuronic acid dehydrogenase: wecC (QNM34_21620).

## Reaction sequence 71 (genes listed for only part of it)
1. CO2 + D-Ribulose 1,5-bisphosphate <=> 3-Phospho-D-glycerate. Reaction R00024. No gene is listed for this step.
2. 3-Phospho-D-glycerate <=> 3-Phospho-D-glyceroyl phosphate. Reaction R01512 (pgk), as in step 7 of reaction sequence 10.
3. 3-Phospho-D-glyceroyl phosphate <=> D-Glyceraldehyde 3-phosphate. Reaction R01061 (gap), as in step 6 of reaction sequence 10.
4. D-Glyceraldehyde 3-phosphate <=> Glycerone phosphate. Reaction R01015 (tpiA), as in step 5 of reaction sequence 10.
5. D-Glyceraldehyde 3-phosphate + Glycerone phosphate <=> D-Fructose 1,6-bisphosphate. Reaction R01068 (fbaA, fbaB), as in step 4 of reaction sequence 10.
6. D-Fructose 1,6-bisphosphate <=> D-Fructose 6-phosphate. Reaction R00762 (glpX, fbp), as in step 8 of reaction sequence 18.
7. D-Fructose 6-phosphate + D-Glyceraldehyde 3-phosphate <=> D-Erythrose 4-phosphate + D-Xylulose 5-phosphate. Reaction R01067 (tkt, QNM34_06405, QNM34_06410), as in step 1 of reaction sequence 36.
8. D-Erythrose 4-phosphate + Glycerone phosphate <=> Sedoheptulose 1,7-bisphosphate. Sedoheptulose 1,7-bisphosphate <=> Glycerone phosphate + D-Erythrose 4-phosphate (R01829, EC 4.1.2.13). Catalysed by fructose-bisphosphate aldolase, class II: fbaA; fructose-bisphosphate aldolase, class I: fbaB.
9. From the product of step 7: D-Erythrose 4-phosphate + D-Fructose 6-phosphate <=> Sedoheptulose 7-phosphate + D-Glyceraldehyde 3-phosphate. Reaction R08575 (tal), as in step 2 of reaction sequence 36.
10. From the product of step 8: Sedoheptulose 1,7-bisphosphate <=> Sedoheptulose 7-phosphate. Reaction R01845. No gene is listed for this step.
11. Sedoheptulose 7-phosphate + D-Glyceraldehyde 3-phosphate <=> D-Ribose 5-phosphate + D-Xylulose 5-phosphate. Reaction R01641 (tkt, QNM34_06405, QNM34_06410), as in step 3 of reaction sequence 36.
12. D-Ribose 5-phosphate <=> D-Ribulose 5-phosphate. Reaction R01056 (rpiA), as in step 5 of reaction sequence 36.
13. From the product of step 11: D-Xylulose 5-phosphate <=> D-Ribulose 5-phosphate. Reaction R01529 (rpe), as in step 4 of reaction sequence 36.
14. D-Ribulose 5-phosphate <=> D-Ribulose 1,5-bisphosphate. ATP + D-Ribulose 5-phosphate <=> ADP + D-Ribulose 1,5-bisphosphate (R01523, EC 2.7.1.19). Catalysed by phosphoribulokinase: QNM34_01360.

## Reaction sequence 72 (genes listed for only part of it)
1. beta-D-Glucose 6-phosphate <=> D-Glucono-1,5-lactone 6-phosphate. Reaction R02736 or R10907. No gene is listed for this step.
2. D-Glucono-1,5-lactone 6-phosphate <=> 6-Phospho-D-gluconate. D-Glucono-1,5-lactone 6-phosphate + H2O <=> 6-Phospho-D-gluconate (R02035, EC 3.1.1.31). Catalysed by 6-phosphogluconolactonase: pgl (QNM34_15995), QNM34_20265.
3. 6-Phospho-D-gluconate <=> D-Ribulose 5-phosphate. 6-Phospho-D-gluconate + NADP+ <=> D-Ribulose 5-phosphate + CO2 + NADPH + H+ (R01528, EC 1.1.1.44). Catalysed by 6-phosphogluconate dehydrogenase: gndA (QNM34_12815). Alternatively: 6-Phospho-D-gluconate + NAD+ <=> D-Ribulose 5-phosphate + CO2 + NADH + H+ (R10221, EC 1.1.1.343). Catalysed by 6-phosphogluconate dehydrogenase: gndA.
4. D-Ribulose 5-phosphate <=> D-Xylulose 5-phosphate. Reaction R01529 (rpe), as in step 4 of reaction sequence 36.
5. From the product of step 3: D-Ribulose 5-phosphate <=> D-Ribose 5-phosphate. Reaction R01056 (rpiA), as in step 5 of reaction sequence 36.
6. D-Ribose 5-phosphate + D-Xylulose 5-phosphate <=> Sedoheptulose 7-phosphate + D-Glyceraldehyde 3-phosphate. Reaction R01641 (tkt, QNM34_06405, QNM34_06410), as in step 3 of reaction sequence 36.
7. Sedoheptulose 7-phosphate + D-Glyceraldehyde 3-phosphate <=> D-Erythrose 4-phosphate + D-Fructose 6-phosphate. Reaction R08575 (tal), as in step 2 of reaction sequence 36.
8. D-Erythrose 4-phosphate + D-Xylulose 5-phosphate <=> D-Fructose 6-phosphate + D-Glyceraldehyde 3-phosphate. Reaction R01067 (tkt, QNM34_06405, QNM34_06410), as in step 1 of reaction sequence 36.
9. D-Fructose 6-phosphate <=> alpha-D-Glucose 6-phosphate. Reaction R13199 (pgi, QNM34_19240, QNM34_19245), as in step 2 of reaction sequence 10.
10. alpha-D-Glucose 6-phosphate <=> beta-D-Glucose 6-phosphate (R02739, EC 5.3.1.9). Catalysed by glucose-6-phosphate isomerase: pgi; glucose-6-phosphate isomerase, archaeal: QNM34_19240, QNM34_19245.

## Reaction sequence 73 (genes listed for only part of it)
1. Acetyl-CoA <=> Pyruvate. Reaction R01196 or R10866. No gene is listed for this step.
2. Pyruvate <=> Phosphoenolpyruvate. ATP + Pyruvate + H2O <=> AMP + Phosphoenolpyruvate + Orthophosphate (R00199, EC 2.7.9.2). Catalysed by pyruvate, water dikinase: ppsA (QNM34_14200).
3. Phosphoenolpyruvate <=> Oxaloacetate. Orthophosphate + Oxaloacetate <=> H2O + Phosphoenolpyruvate + CO2 (R00345, EC 4.1.1.31). Catalysed by phosphoenolpyruvate carboxylase: ppc (QNM34_21880).
4. Oxaloacetate <=> (S)-Malate. Reaction R00342 (mdh), as in step 10 of reaction sequence 4.
5. (S)-Malate <=> Fumarate. Reaction R01082 (fumA, fumC), as in step 9 of reaction sequence 4.
6. Fumarate <=> Succinate. Reaction R02164 (sdhA, QNM34_16225, sdhC, sdhD, frdA, QNM34_01925, frdC, frdD), as in step 8 of reaction sequence 4. Alternatively: Succinate + NAD+ <=> Fumarate + NADH + H+ (R00402, EC 1.3.1.6). Catalysed by fumarate reductase (NADH): QNM34_10680, QNM34_11945.
7. Succinate <=> Succinyl-CoA. Reaction R00405 (sucD, sucC), as in step 7 of reaction sequence 4.
8. Succinyl-CoA <=> 2-Oxoglutarate. Reaction R01197. No gene is listed for this step.
9. 2-Oxoglutarate <=> Isocitrate. Reaction R00267 (icd), as in step 3 of reaction sequence 4.
10. Isocitrate <=> cis-Aconitate. Reaction R01900 (acnB), as in step 2 of reaction sequence 4.
11. cis-Aconitate <=> Citrate. Reaction R01325 (acnB), as in step 2 of reaction sequence 4.
12. Citrate <=> (3S)-Citryl-CoA. Reaction R01322. No gene is listed for this step.
13. (3S)-Citryl-CoA <=> Oxaloacetate + Acetyl-CoA. Reaction R00354. No gene is listed for this step.

## Reaction sequence 74 (genes listed for only part of it)
1. UDP-N-acetyl-alpha-D-glucosamine <=> UDP-3-O-(3-hydroxytetradecanoyl)-N-acetylglucosamine. (3R)-3-Hydroxytetradecanoyl-[acyl-carrier protein] + UDP-N-acetyl-alpha-D-glucosamine <=> Acyl-carrier protein + UDP-3-O-(3-hydroxytetradecanoyl)-N-acetylglucosamine (R04567, EC 2.3.1.129). Catalysed by UDP-N-acetylglucosamine acyltransferase: lpxA (QNM34_04470), lpxA (QNM34_12280).
2. UDP-3-O-(3-hydroxytetradecanoyl)-N-acetylglucosamine <=> UDP-3-O-(3-hydroxytetradecanoyl)-D-glucosamine. UDP-3-O-(3-hydroxytetradecanoyl)-N-acetylglucosamine + H2O <=> UDP-3-O-(3-hydroxytetradecanoyl)-D-glucosamine + Acetate (R04587, EC 3.5.1.108). Catalysed by UDP-3-O-[3-hydroxymyristoyl] N-acetylglucosamine deacetylase: lpxC (QNM34_18930).
3. UDP-3-O-(3-hydroxytetradecanoyl)-D-glucosamine <=> UDP-2,3-bis(3-hydroxytetradecanoyl)glucosamine. UDP-3-O-(3-hydroxytetradecanoyl)-D-glucosamine + (3R)-3-Hydroxytetradecanoyl-[acyl-carrier protein] <=> UDP-2,3-bis(3-hydroxytetradecanoyl)glucosamine + Acyl-carrier protein (R04550, EC 2.3.1.191). Catalysed by UDP-3-O-[3-hydroxymyristoyl] glucosamine N-acyltransferase: lpxD (QNM34_04460).
4. UDP-2,3-bis(3-hydroxytetradecanoyl)glucosamine <=> Lipid X. UDP-2,3-bis(3-hydroxytetradecanoyl)glucosamine + H2O <=> UMP + Lipid X (R04549, EC 3.6.1.54). Catalysed by UDP-2,3-diacylglucosamine hydrolase: lpxH (QNM34_16940).
5. UDP-2,3-bis(3-hydroxytetradecanoyl)glucosamine + Lipid X <=> Lipid A disaccharide. UDP-2,3-bis(3-hydroxytetradecanoyl)glucosamine + Lipid X <=> UDP + Lipid A disaccharide (R04606, EC 2.4.1.182). Catalysed by lipid-A-disaccharide synthase: lpxB (QNM34_04475).
6. Lipid A disaccharide <=> 2,3,2'3'-Tetrakis(3-hydroxytetradecanoyl)-D-glucosaminyl-1,6-beta-D-glucosamine 1,4'-bisphosphate. ATP + Lipid A disaccharide <=> ADP + 2,3,2'3'-Tetrakis(3-hydroxytetradecanoyl)-D-glucosaminyl-1,6-beta-D-glucosamine 1,4'-bisphosphate (R04657, EC 2.7.1.130). Catalysed by tetraacyldisaccharide 4'-kinase: lpxK (QNM34_07550).
7. 2,3,2'3'-Tetrakis(3-hydroxytetradecanoyl)-D-glucosaminyl-1,6-beta-D-glucosamine 1,4'-bisphosphate <=> 3-Deoxy-D-manno-octulosonyl-lipid IV(A). 2,3,2'3'-Tetrakis(3-hydroxytetradecanoyl)-D-glucosaminyl-1,6-beta-D-glucosamine 1,4'-bisphosphate + CMP-3-deoxy-D-manno-octulosonate <=> 3-Deoxy-D-manno-octulosonyl-lipid IV(A) + CMP (R04658, EC 2.4.99.12). Catalysed by 3-deoxy-D-manno-octulosonic-acid transferase: waaA (QNM34_22125).
8. 3-Deoxy-D-manno-octulosonyl-lipid IV(A) <=> KDO2-lipid IVA. 3-Deoxy-D-manno-octulosonyl-lipid IV(A) + CMP-3-deoxy-D-manno-octulosonate <=> KDO2-lipid IVA + CMP (R05074, EC 2.4.99.13). Catalysed by 3-deoxy-D-manno-octulosonic-acid transferase: waaA.
9. KDO2-lipid IVA <=> Lauroyl-KDO2-lipid IV(A). Dodecanoyl-[acyl-carrier protein] + KDO2-lipid IVA <=> Lauroyl-KDO2-lipid IV(A) + Acyl-carrier protein (R05146, EC 2.3.1.241). Catalysed by Kdo2-lipid IVA lauroyltransferase/acyltransferase: QNM34_15280.
10. Lauroyl-KDO2-lipid IV(A) <=> KDO2-lipid A. Reaction R05075. No gene is listed for this step.

## Reaction sequence 75 (genes listed for only part of it)
1. GTP <=> 2,5-Diamino-6-(5-phospho-D-ribosylamino)pyrimidin-4(3H)-one. Reaction R00425. No gene is listed for this step.
2. 2,5-Diamino-6-(5-phospho-D-ribosylamino)pyrimidin-4(3H)-one <=> 5-Amino-6-(5'-phosphoribosylamino)uracil. 2,5-Diamino-6-(5-phospho-D-ribosylamino)pyrimidin-4(3H)-one + H2O <=> 5-Amino-6-(5'-phosphoribosylamino)uracil + Ammonia (R03459, EC 3.5.4.26). Catalysed by diaminohydroxyphosphoribosylaminopyrimidine deaminase / 5-amino-6-(5-phosphoribosylamino)uracil reductase: ribD (QNM34_17385).
3. 5-Amino-6-(5'-phosphoribosylamino)uracil <=> 5-Amino-6-(5'-phospho-D-ribitylamino)uracil. 5-Amino-6-(5'-phospho-D-ribitylamino)uracil + NADP+ <=> 5-Amino-6-(5'-phosphoribosylamino)uracil + NADPH + H+ (R03458, EC 1.1.1.193). Catalysed by diaminohydroxyphosphoribosylaminopyrimidine deaminase / 5-amino-6-(5-phosphoribosylamino)uracil reductase: ribD.
4. 5-Amino-6-(5'-phospho-D-ribitylamino)uracil <=> 5-Amino-6-(1-D-ribitylamino)uracil. 5-Amino-6-(5'-phospho-D-ribitylamino)uracil + H2O <=> 5-Amino-6-(1-D-ribitylamino)uracil + Orthophosphate (R07280, EC 3.1.3.104). Catalysed by FMN hydrolase / 5-amino-6-(5-phospho-D-ribitylamino)uracil phosphatase: QNM34_10785; FMN hydrolase / 5-amino-6-(5-phospho-D-ribitylamino)uracil phosphatase: yigB (QNM34_21515).
5. New starting compound: D-Ribulose 5-phosphate <=> L-3,4-Dihydroxybutan-2-one 4-phosphate. D-Ribulose 5-phosphate <=> L-3,4-Dihydroxybutan-2-one 4-phosphate + Formate (R07281, EC 4.1.99.12). Catalysed by 3,4-dihydroxy 2-butanone 4-phosphate synthase: ribB (QNM34_02800).
6. 5-Amino-6-(1-D-ribitylamino)uracil + L-3,4-Dihydroxybutan-2-one 4-phosphate <=> 6,7-Dimethyl-8-(D-ribityl)lumazine. 5-Amino-6-(1-D-ribitylamino)uracil + L-3,4-Dihydroxybutan-2-one 4-phosphate <=> 6,7-Dimethyl-8-(D-ribityl)lumazine + 2 H2O + Orthophosphate (R04457, EC 2.5.1.78). Catalysed by 6,7-dimethyl-8-ribityllumazine synthase: ribE (QNM34_17380).
7. 6,7-Dimethyl-8-(D-ribityl)lumazine <=> Riboflavin. 2 6,7-Dimethyl-8-(D-ribityl)lumazine <=> Riboflavin + 5-Amino-6-(1-D-ribitylamino)uracil (R00066, EC 2.5.1.9). Catalysed by riboflavin synthase: QNM34_14110.
8. Riboflavin <=> FMN. ATP + Riboflavin <=> ADP + FMN (R00549, EC 2.7.1.26). Catalysed by riboflavin kinase / FMN adenylyltransferase: ribF (QNM34_19270).
9. FMN <=> FAD. ATP + FMN <=> Diphosphate + FAD (R00161, EC 2.7.7.2). Catalysed by riboflavin kinase / FMN adenylyltransferase: ribF.

## Reaction sequence 76 (genes listed for only part of it)
1. Malonyl-[acyl-carrier protein] <=> Malonyl-[acp] methyl ester. S-Adenosyl-L-methionine + Malonyl-[acyl-carrier protein] <=> S-Adenosyl-L-homocysteine + Malonyl-[acp] methyl ester (R09543, EC 2.1.1.197). Catalysed by malonyl-CoA O-methyltransferase: bioC (QNM34_15905).
2. Malonyl-[acp] methyl ester <=> 3-Ketoglutaryl-[acp] methyl ester. Malonyl-[acp] methyl ester + Malonyl-[acyl-carrier protein] <=> 3-Ketoglutaryl-[acp] methyl ester + CO2 + Acyl-carrier protein (R10115, EC 2.3.1.179, 2.3.1.41). Catalysed by 3-oxoacyl-[acyl-carrier-protein] synthase I: QNM34_04665, fabB; 3-oxoacyl-[acyl-carrier-protein] synthase II: QNM34_04680, QNM34_12630, fabF.
3. 3-Ketoglutaryl-[acp] methyl ester <=> 3-Hydroxyglutaryl-[acp] methyl ester. 3-Ketoglutaryl-[acp] methyl ester + NADPH + H+ <=> 3-Hydroxyglutaryl-[acp] methyl ester + NADP+ (R10116, EC 1.1.1.100). Catalysed by 3-oxoacyl-[acyl-carrier protein] reductase: QNM34_04675, QNM34_12615, QNM34_13585, fabG, QNM34_20615.
4. 3-Hydroxyglutaryl-[acp] methyl ester <=> Enoylglutaryl-[acp] methyl ester. 3-Hydroxyglutaryl-[acp] methyl ester <=> Enoylglutaryl-[acp] methyl ester + H2O (R10117, EC 4.2.1.59). Catalysed by 3-hydroxyacyl-[acyl-carrier-protein] dehydratase: fabZ.
5. Enoylglutaryl-[acp] methyl ester <=> Glutaryl-[acp] methyl ester. Reaction R10118. No gene is listed for this step.
6. Glutaryl-[acp] methyl ester <=> 3-Ketopimeloyl-[acp] methyl ester. Glutaryl-[acp] methyl ester + Malonyl-[acyl-carrier protein] <=> 3-Ketopimeloyl-[acp] methyl ester + CO2 + Acyl-carrier protein (R10119, EC 2.3.1.179, 2.3.1.41). Catalysed by 3-oxoacyl-[acyl-carrier-protein] synthase I: QNM34_04665, fabB; 3-oxoacyl-[acyl-carrier-protein] synthase II: QNM34_04680, QNM34_12630, fabF.
7. 3-Ketopimeloyl-[acp] methyl ester <=> 3-Hydroxypimeloyl-[acp] methyl ester. 3-Ketopimeloyl-[acp] methyl ester + NADPH + H+ <=> 3-Hydroxypimeloyl-[acp] methyl ester + NADP+ (R10120, EC 1.1.1.100). Catalysed by 3-oxoacyl-[acyl-carrier protein] reductase: QNM34_04675, QNM34_12615, QNM34_13585, fabG, QNM34_20615.
8. 3-Hydroxypimeloyl-[acp] methyl ester <=> Enoylpimeloyl-[acp] methyl ester. 3-Hydroxypimeloyl-[acp] methyl ester <=> Enoylpimeloyl-[acp] methyl ester + H2O (R10121, EC 4.2.1.59). Catalysed by 3-hydroxyacyl-[acyl-carrier-protein] dehydratase: fabZ.
9. Enoylpimeloyl-[acp] methyl ester <=> Pimeloyl-[acyl-carrier protein] methyl ester. Reaction R10122. No gene is listed for this step.
10. Pimeloyl-[acyl-carrier protein] methyl ester <=> Pimeloyl-[acyl-carrier protein]. Pimeloyl-[acyl-carrier protein] methyl ester + H2O <=> Pimeloyl-[acyl-carrier protein] + Methanol (R09725, EC 3.1.1.85). Catalysed by pimeloyl-[acyl-carrier protein] methyl ester esterase: bioH (QNM34_01040).

## Reaction sequence 77 (genes listed for only part of it)
1. Oxaloacetate + Propanoyl-CoA <=> 2-Methylcitrate. Reaction R00931. No gene is listed for this step.
2. 2-Methylcitrate <=> 2-Methyl-trans-aconitate. Reaction R11263. No gene is listed for this step.
3. 2-Methyl-trans-aconitate <=> (Z)-But-2-ene-1,2,3-tricarboxylate. Reaction R11264. No gene is listed for this step.
4. (Z)-But-2-ene-1,2,3-tricarboxylate <=> (2S,3R)-3-Hydroxybutane-1,2,3-tricarboxylate. (2S,3R)-3-Hydroxybutane-1,2,3-tricarboxylate <=> (Z)-But-2-ene-1,2,3-tricarboxylate + H2O (R04425, EC 4.2.1.99). Catalysed by aconitate hydratase 2 / 2-methylisocitrate dehydratase: acnB.
5. (2S,3R)-3-Hydroxybutane-1,2,3-tricarboxylate <=> Succinate. (2S,3R)-3-Hydroxybutane-1,2,3-tricarboxylate <=> Pyruvate + Succinate (R00409, EC 4.1.3.30). Catalysed by isocitrate/methylisocitrate lyase: aceA.
6. Succinate <=> Fumarate. Reaction R02164 (sdhA, QNM34_16225, sdhC, sdhD, frdA, QNM34_01925, frdC, frdD), as in step 8 of reaction sequence 4.
7. Fumarate <=> (S)-Malate. Reaction R01082 (fumA, fumC), as in step 9 of reaction sequence 4.
8. (S)-Malate <=> Oxaloacetate. Reaction R00342 (mdh), as in step 10 of reaction sequence 4. Alternatively: Reaction R00361 (QNM34_00550, mqo), as in step 10 of reaction sequence 4.

## Reaction sequence 78
1. L-Glutamine <=> Carbamoyl phosphate. 2 ATP + L-Glutamine + HCO3- + H2O <=> 2 ADP + Orthophosphate + L-Glutamate + Carbamoyl phosphate (R00575, EC 6.3.5.5). Catalysed by carbamoyl-phosphate synthase large subunit: carB (QNM34_19185); carbamoyl-phosphate synthase small subunit: carA (QNM34_19190).
2. Carbamoyl phosphate <=> N-Carbamoyl-L-aspartate. Carbamoyl phosphate + L-Aspartate <=> Orthophosphate + N-Carbamoyl-L-aspartate (R01397, EC 2.1.3.2). Catalysed by aspartate carbamoyltransferase catalytic subunit: pyrB (QNM34_19885); aspartate carbamoyltransferase regulatory subunit: pyrI (QNM34_19890).

The pathway described above: Metabolic pathways - Rahnella bonaserana
KEGG pathway rbon01100
